Propanoate metabolism in an organism or community that the file does not name
Subsystem of M_xanthus_model_V3_hdca (BondonMickael/M_xanthus-E_coli-Predation), a genome-scale metabolic model of an organism or community that the file does not name. It holds 4 reactions and 13 genes.
The model file names no subsystems; reactions are grouped by the subsystem or pathway that their identifiers have in BiGG, VMH, KEGG or MetaCyc, so a group may be only a fragment of its pathway.

1. propanoyl-CoA:oxaloacetate C-propanoyltransferase (thioester-hydrolysing, 1-carboxyethyl-forming) [c], EC 2.3.3.5, 4.1.3.31
   2-Methylcitrate + CoA + H+ <=> H2O + Oxaloacetate + Propionyl-CoA  (cytosol)
   Genes: MXAN_0407

2. Propionyladenylate:CoA propionyltransferase [c], EC 6.2.1.17, 6.2.1.1
   Propionyladenylate + CoA => AMP + H+ + Propionyl-CoA  (cytosol)
   Genes: MXAN_5856 and MXAN_0949 and MXAN_2570

3. Propane-1,3-diol:NAD+ 1-oxidoreductase, EC 1.1.1.202, 1.1.1.1
   H+ + NADH + Propanal <=> Optal + NAD  (cytosol)
   Genes: MXAN_0456 and MXAN_7323 and MXAN_5629 and MXAN_2314 and MXAN_6791 and MXAN_2282 and MXAN_4266 and MXAN_2881

4. Acetoacetyl-CoA:acetate CoA-transferase, EC 2.8.3.8, 2.8.3.-
   Acetoacetyl-CoA + Acetate => Acetoacetate + Acetyl-CoA  (cytosol)
   Genes: MXAN_3790